Path2Models BMID000000141270: Glycolysis / Gluconeogenesis
Organism: Caulobacter crescentus (strain NA1000 / CB15N)
40 reactions and 64 genes.
The model assigns no subsystems; reactions are grouped by the KEGG pathway of their KEGG reaction, so a group may be only a fragment of its pathway. Arrows are two-way because the pipeline did not curate directions.

1. D-fructose-1,6-bisphosphate D-glyceraldehyde-3-phosphate-lyase (glycerone-phosphate-forming) (MNXR2184_i), EC 4.1.2.13
   D-fructofuranose 1,6-bisphosphate(4-) <=> D-glyceraldehyde 3-phosphate + glycerone phosphate  (intracellular)
   Genes: CCNA_03360 or MetaCyc_CCNA_03360_MONOMER

2. D-glyceraldehyde-3-phosphate:NAD+ oxidoreductase (phosphorylating) (MNXR2549_i), EC 1.2.1.12, 1.2.1.13, 1.2.1.59
   H(+) + NADH(2-) + 3-phosphonato-D-glyceroyl phosphate(4-) <=> D-glyceraldehyde 3-phosphate + NAD(+) + phosphate  (intracellular)
   Genes: CCNA_03358 or MetaCyc_CCNA_03358_MONOMER

3. D-glyceraldehyde-3-phosphate aldose-ketose-isomerase (MNXR5115_i), EC 5.3.1.1
   glycerone phosphate <=> D-glyceraldehyde 3-phosphate  (intracellular)
   Genes: CCNA_01970 or MetaCyc_CCNA_01970_MONOMER

4. D-glyceraldehyde-3-phosphate:NADP+ oxidoreductase (phosphorylating) (MNXR2550_i), EC 1.2.1.13, 1.2.1.59
   H(+) + 3-phosphonato-D-glyceroyl phosphate(4-) + NADPH <=> NADP(+) + D-glyceraldehyde 3-phosphate + phosphate  (intracellular)
   Genes: CCNA_03358

5. Acetaldehyde:NADP+ oxidoreductase (MNXR658_i), EC 1.2.1.3, 1.2.1.4, 1.2.1.5
   H2O + NADP(+) + acetaldehyde <=> 2 H(+) + acetate + NADPH  (intracellular)
   Genes: CCNA_00424 or xylA [CCNA_00865] or CCNA_01274 or CCNA_03695

6. Acetaldehyde:NAD+ oxidoreductase (MNXR657_i), EC 1.17.1.4, 1.2.1.18, 1.2.1.19, 1.2.1.21, 1.2.1.22, 1.2.1.24, 1.2.1.28, 1.2.1.3, 1.2.1.31, 1.2.1.32, 1.2.1.36, 1.2.1.39, 1.2.1.41, 1.2.1.46, 1.2.1.47, 1.2.1.48, 1.2.1.5, 1.2.1.69, 1.2.1.8, 1.5.1.12
   H2O + acetaldehyde + NAD(+) <=> 2 H(+) + NADH(2-) + acetate  (intracellular)
   Genes: CCNA_00424 or xylA [CCNA_00865] or CCNA_01274 or CCNA_03695 or MetaCyc_CCNA_00424_MONOMER or MetaCyc_CCNA_03243_MONOMER or MetaCyc_CCNA_03695_MONOMER

7. Acetate:CoA ligase (AMP-forming) (MNXR453_i), EC 6.2.1.1
   diphosphate(3-) + AMP + acetyl-CoA(4-) <=> CoA + acetate + ATP  (intracellular)
   Genes: CCNA_03696 or MetaCyc_CCNA_02045_MONOMER or MetaCyc_CCNA_03209_MONOMER or MetaCyc_CCNA_03696_MONOMER

8. Acetate:CoA ligase (ADP-forming) (MNXR9724_i), EC 6.2.1.13
   CoA + acetate + ATP <=> acetyl-CoA(4-) + ADP + phosphate  (intracellular)
   Genes: CCNA_03696

9. acetyl-CoA:enzyme N6-(dihydrolipoyl)lysine S-acetyltransferase (MNXR15075_i), EC 2.3.1.12
   dihydrolipoylprotein + acetyl-CoA(4-) <=> CoA + [Dihydrolipoyllysine-residue acetyltransferase] S-acetyldihydrolipoyllysine  (intracellular)
   Genes: CCNA_01803 or CCNA_00346 or CCNA_01263 or pdhA [CCNA_01799] or CCNA_01800 or CCNA_01805

10. R03270 (MNXR59470_i), EC 1.2.4.1
   H(+) + [Dihydrolipoyllysine-residue acetyltransferase] S-acetyldihydrolipoyllysine + Thiamine diphosphate <=> 2-Hydroxyethyl-ThPP + Enzyme N6-(lipoyl)lysine  (intracellular)
   Genes: CCNA_01263 or pdhA [CCNA_01799] or CCNA_01800 or CCNA_00346 or CCNA_01803 or CCNA_01805

11. pyruvate:thiamin diphosphate acetaldehydetransferase (decarboxylating) (MNXR59103_i), EC 1.2.4.1, 2.2.1.6, 4.1.1.1
   H(+) + H(+) + pyruvate + Thiamine diphosphate <=> CO(2) + 2-Hydroxyethyl-ThPP  (intracellular)
   Genes: CCNA_01263 or pdhA [CCNA_01799] or CCNA_01800 or CCNA_00397 or CCNA_02185 or CCNA_02186 or CCNA_00346 or CCNA_01803 or CCNA_01805

12. pyruvate:ferredoxin 2-oxidoreductase (CoA-acetylating) (MNXR56605_i), EC 1.2.7.-, 1.2.7.1
   H(+) + CO(2) + reduced ferredoxin + acetyl-CoA(4-) <=> CoA + oxidized ferredoxin + pyruvate  (intracellular)
   Genes: CCNA_00346 or CCNA_01263 or pdhA [CCNA_01799] or CCNA_01800 or CCNA_01803 or CCNA_01805

13. ATP:pyruvate 2-O-phosphotransferase (MNXR4545_i), EC 2.7.1.40
   pyruvate + ATP <=> H(+) + ADP + phosphoenolpyruvate  (intracellular)
   Genes: CCNA_02130 or CCNA_01770 or MetaCyc_CCNA_02130_MONOMER

14. 2-phospho-D-glycerate hydro-lyase (phosphoenolpyruvate-forming) (MNXR1898_i), EC 4.2.1.11
   H2O + phosphoenolpyruvate <=> 2-phospho-D-glycerate  (intracellular)
   Genes: CCNA_01795 or MetaCyc_CCNA_01795_MONOMER

15. 2-Phospho-D-glycerate 2,3-phosphomutase (MNXR4195_i), EC 5.4.2.1, 5.4.2.4
   3-phospho-D-glycerate <=> 2-phospho-D-glycerate  (intracellular)
   Genes: CCNA_01413 or CCNA_02344 or MetaCyc_CCNA_00509_MONOMER or MetaCyc_CCNA_02152_MONOMER or MetaCyc_CCNA_02044_MONOMER or MetaCyc_CCNA_02344_MONOMER

16. ATP:oxaloacetate carboxy-lyase (transphosphorylating;phosphoenolpyruvate-forming) (MNXR4383_i), EC 4.1.1.49
   CO(2) + ADP + phosphoenolpyruvate <=> ATP + oxaloacetate  (intracellular)
   Genes: CCNA_01560

17. GTP:oxaloacetate carboxy-lyase (adding GTP;phosphoenolpyruvate-forming) (MNXR55831_i), EC 4.1.1.32
   H(+) + oxaloacetate + GTP <=> CO(2) + GDP(2-) + phosphoenolpyruvate  (intracellular)
   Genes: CCNA_01560

18. ITP:oxaloacetate carboxy-lyase (adding ITP; phosphoenolpyruvate-forming) (MNXR57656_i), EC 4.1.1.32, 4.1.1.49
   H(+) + CO(2) + phosphoenolpyruvate + IDP <=> ITP(3-) + oxaloacetate  (intracellular)
   Genes: CCNA_01560

19. (S)-Lactate:NAD+ oxidoreductase (MNXR3215_i), EC 1.1.1.27
   H(+) + NADH(2-) + pyruvate <=> (S)-lactate + NAD(+)  (intracellular)
   Genes: CCNA_01209

20. ethanol:NAD+ oxidoreductase (MNXR648_i), EC 1.1.1.1, 1.1.1.6, 1.1.1.71, 1.1.1.78
   H(+) + NADH(2-) + acetaldehyde <=> ethanol + NAD(+)  (intracellular)
   Genes: CCNA_02601 or CCNA_03124 or MetaCyc_CCNA_03181_MONOMER

21. Ethanol:NADP+ oxidoreductase (MNXR649_i), EC 1.1.1.1, 1.1.1.184, 1.1.1.191, 1.1.1.2, 1.1.1.21, 1.1.1.215, 1.1.1.263, 1.1.1.265, 1.1.1.283, 1.1.1.71, 1.1.1.72, 1.1.1.79, 1.1.1.91
   H(+) + NADPH + acetaldehyde <=> ethanol + NADP(+)  (intracellular)
   Genes: CCNA_02601 or CCNA_03124

22. ethanol:cytochrome c oxidoreductase (MNXR59803_i), EC 1.1.2.8
   2 H(+) + 2 ferrocytochrome c + acetaldehyde <=> 2 ferricytochrome c + ethanol  (intracellular)
   Genes: CCNA_02601 or CCNA_03124

23. ethanol:cytochrome c oxidoreductase (MNXR61040_i), EC 1.1.2.7
   2 H(+) + 2 a reduced cytochrome cL + acetaldehyde <=> ethanol + 2 Cytochrome cL  (intracellular)
   Genes: CCNA_02601 or CCNA_03124

24. enzyme N6-(dihydrolipoyl)lysine:NAD+ oxidoreductase (MNXR60456_i), EC 1.8.1.4
   H(+) + NADH(2-) + Enzyme N6-(lipoyl)lysine <=> dihydrolipoylprotein + NAD(+)  (intracellular)
   Genes: CCNA_00346 or CCNA_01805 or sucA [CCNA_00342] or sucB [CCNA_00343] or CCNA_01263 or pdhA [CCNA_01799] or CCNA_01800 or CCNA_01803

25. D-Fructose-1,6-bisphosphate 1-phosphohydrolase (MNXR39683_i), EC 3.1.3.11
   H2O + D-fructofuranose 1,6-bisphosphate(4-) <=> beta-D-fructofuranose 6-phosphate(2-) + phosphate  (intracellular)
   Genes: glpX [CCNA_01448] or CCNA_01449 or MetaCyc_CCNA_01448_MONOMER or MetaCyc_CCNA_01449_MONOMER

26. alpha-D-Glucose 6-phosphate ketol-isomerase (MNXR35757_i), EC 5.3.1.9
   beta-D-fructofuranose 6-phosphate(2-) <=> alpha-D-glucose 6-phosphate(2-)  (intracellular)
   Genes: CCNA_00222 or MetaCyc_CCNA_00222_MONOMER

27. alpha-D-Glucose 1-phosphate 1,6-phosphomutase (MNXR34277_i), EC 5.4.2.10, 5.4.2.2, 5.4.2.5, 5.4.2.6, 5.4.2.8
   alpha-D-glucose 6-phosphate(2-) <=> alpha-D-glucose 1-phosphate(2-)  (intracellular)
   Genes: CCNA_00083 or CCNA_02347 or MetaCyc_CCNA_00083_MONOMER

28. alpha-D-Glucose 6-phosphate ketol-isomerase (MNXR6501_i), EC 5.1.3.15, 5.3.1.9
   alpha-D-glucose 6-phosphate(2-) <=> beta-D-glucose 6-phosphate(2-)  (intracellular)
   Genes: CCNA_00222 or MetaCyc_CCNA_00222_MONOMER

29. D-glucose-6-phosphate aldose-ketose-isomerase (MNXR31472_i), EC 5.3.1.9
   beta-D-fructofuranose 6-phosphate(2-) <=> beta-D-glucose 6-phosphate(2-)  (intracellular)
   Genes: CCNA_00222 or MetaCyc_CCNA_00222_MONOMER

30. ATP:beta-D-glucose 6-phosphotransferase (MNXR5673_i), EC 2.7.1.1, 2.7.1.2
   H(+) + beta-D-glucose 6-phosphate(2-) + ADP <=> beta-D-glucose + ATP  (intracellular)
   Genes: glk [CCNA_02133] or CCNA_03269 or MetaCyc_CCNA_02133_MONOMER or MetaCyc_CCNA_02549_MONOMER or MetaCyc_CCNA_03269_MONOMER

31. D-glucose 1-epimerase (MNXR6549_i), EC 5.1.3.3
   beta-D-glucose <=> alpha-D-glucose  (intracellular)
   Genes: CCNA_01485 or MetaCyc_CCNA_01485_MONOMER or MetaCyc_CCNA_03432_MONOMER

32. ATP:alpha-D-glucose 6-phosphotransferase (MNXR14890_i), EC 2.7.1.1, 2.7.1.2
   H(+) + alpha-D-glucose 6-phosphate(2-) + ADP <=> ATP + alpha-D-glucose  (intracellular)
   Genes: glk [CCNA_02133] or CCNA_03269

33. alpha-D-Glucose 6-phosphate phosphohydrolase (MNXR14892_i), EC 3.1.3.9
   H2O + alpha-D-glucose 6-phosphate(2-) <=> phosphate + alpha-D-glucose  (intracellular)
   Genes: glk [CCNA_02133] or CCNA_03269

34. Polyphosphate:D-glucose 6-phosphotransferase (MNXR14977_i), EC 2.7.1.63
   an oligophosphate + alpha-D-glucose <=> an oligophosphate + alpha-D-glucose 6-phosphate(2-)  (intracellular)
   Genes: glk [CCNA_02133] or CCNA_03269

35. Polyphosphate:D-glucose 6-phosphotransferase (MNXR14975_i), EC 2.7.1.63
   beta-D-glucose + an oligophosphate <=> an oligophosphate + beta-D-glucose 6-phosphate(2-)  (intracellular)
   Genes: glk [CCNA_02133] or CCNA_03269

36. ADP:D-glucose 6-phosphotransferase (MNXR18585_i), EC 2.7.1.147
   H(+) + AMP + beta-D-glucose 6-phosphate(2-) <=> beta-D-glucose + ADP  (intracellular)
   Genes: glk [CCNA_02133] or CCNA_03269

37. ADP:D-glucose 6-phosphotransferase (MNXR18584_i), EC 2.7.1.147
   H(+) + AMP + alpha-D-glucose 6-phosphate(2-) <=> ADP + alpha-D-glucose  (intracellular)
   Genes: glk [CCNA_02133] or CCNA_03269

38. ATP:D-fructose-6-phosphate 1-phosphotransferase (MNXR39694_i), EC 2.7.1.11
   H(+) + D-fructofuranose 1,6-bisphosphate(4-) + ADP <=> ATP + beta-D-fructofuranose 6-phosphate(2-)  (intracellular)
   Genes: glpX [CCNA_01448] or CCNA_01449 or MetaCyc_CCNA_01001_MONOMER

39. ADP:D-fructose-6-phosphate 1-phosphotransferase (MNXR39702_i), EC 2.7.1.146
   H(+) + AMP + D-fructofuranose 1,6-bisphosphate(4-) <=> ADP + beta-D-fructofuranose 6-phosphate(2-)  (intracellular)
   Genes: glpX [CCNA_01448] or CCNA_01449

40. ATP:3-phospho-D-glycerate 1-phosphotransferase (MNXR4189_i), EC 2.7.2.3
   3-phosphonato-D-glyceroyl phosphate(4-) + ADP <=> 3-phospho-D-glycerate + ATP  (intracellular)
   Genes: CCNA_03359 or MetaCyc_CCNA_03359_MONOMER